Biosynthesis of amino acids - Kolteria novifilia
KEGG pathway knv01230
Organism: Kolteria novifilia (Prokaryotes > Bacteria > Planctomycetota > Kolteria)
The steps and any description are KEGG's general ones. This genome's genes are matched to them by orthology.
Only part of this genome's gene assignments is listed here.
Class: Pathway map

This map presents a modular architecture of the biosynthesis pathways of twenty amino acids, which may be viewed as consisting of the core part and its extensions. The core part is the KEGG module for conversion of three-carbon compounds from glyceraldehyde-3P to pyruvate, together with the pathways around serine and glycine. This KEGG module is the most conserved one in the KEGG MODULE database and is found in almost all the completely sequenced genomes. The extensions are the pathways containing the reaction modules RM001, RM033, RM032, and RM002 for biosynthesis of branched-chain amino acids (left) and basic amino acids (bottom), and the pathways for biosynthesis of histidine and aromatic amino acids (top right). It is interesting to note that the so-called essential amino acids that cannot be synthesized in human and other organisms generally appear in these extensions. Furthermore, the bottom extension of basic amino acids appears to be most divergent containing multiple pathways for lysine biosynthesis and multiple gene sets for arginine biosynthesis.

## Valine/isoleucine biosynthesis, pyruvate => valine / 2-oxobutanoate => isoleucine (module M00019, complete in this genome)
Step 1: Pyruvate => (S)-2-Acetolactate. (S)-2-Acetolactate + CO2 <=> 2 Pyruvate (R00226, EC 2.2.1.6). Catalysed by acetolactate synthase I/III small subunit: ilvH (Pan216_36230).
Step 2: (S)-2-Acetolactate <=> 3-Hydroxy-3-methyl-2-oxobutanoic acid (R05071, EC 1.1.1.86). Catalysed by ketol-acid reductoisomerase: ilvC_1 (Pan216_19340), ilvC_2 (Pan216_36220).
Step 3: 3-Hydroxy-3-methyl-2-oxobutanoic acid => (R)-2,3-Dihydroxy-3-methylbutanoate. (R)-2,3-Dihydroxy-3-methylbutanoate + NADP+ <=> 3-Hydroxy-3-methyl-2-oxobutanoic acid + NADPH + H+ (R04440, EC 1.1.1.86). Catalysed by ketol-acid reductoisomerase: ilvC_1, ilvC_2.
* Alternative to steps 2-3: (S)-2-Acetolactate => (R)-2,3-Dihydroxy-3-methylbutanoate. (R)-2,3-Dihydroxy-3-methylbutanoate + NADP+ <=> (S)-2-Acetolactate + NADPH + H+ (R04439, EC 1.1.1.86). Catalysed by ketol-acid reductoisomerase: ilvC_1, ilvC_2.
Step 4: (R)-2,3-Dihydroxy-3-methylbutanoate => 3-Methyl-2-oxobutanoic acid. (R)-2,3-Dihydroxy-3-methylbutanoate <=> 3-Methyl-2-oxobutanoic acid + H2O (R04441, EC 4.2.1.9). Catalysed by dihydroxy-acid dehydratase: ilvD_1 (Pan216_00150), ilvD_2 (Pan216_46270).
Step 5: 3-Methyl-2-oxobutanoic acid <=> L-Valine. L-Valine + 2-Oxoglutarate <=> 3-Methyl-2-oxobutanoic acid + L-Glutamate (R01214, EC 2.6.1.42). Catalysed by branched-chain amino acid aminotransferase: ilvE_1 (Pan216_56090), ilvE_2 (Pan216_56160).
Step 6: New starting compound: 2-Oxobutanoate => (S)-2-Aceto-2-hydroxybutanoate. Pyruvate + 2-Oxobutanoate <=> (S)-2-Aceto-2-hydroxybutanoate + CO2 (R08648, EC 2.2.1.6). Catalysed by acetolactate synthase I/III small subunit: ilvH.
Step 7: (S)-2-Aceto-2-hydroxybutanoate <=> (R)-3-Hydroxy-3-methyl-2-oxopentanoate (R05069, EC 1.1.1.86). Catalysed by ketol-acid reductoisomerase: ilvC_1, ilvC_2.
Step 8: (R)-3-Hydroxy-3-methyl-2-oxopentanoate => (R)-2,3-Dihydroxy-3-methylpentanoate. (R)-2,3-Dihydroxy-3-methylpentanoate + NADP+ <=> (R)-3-Hydroxy-3-methyl-2-oxopentanoate + NADPH + H+ (R05068, EC 1.1.1.86). Catalysed by ketol-acid reductoisomerase: ilvC_1, ilvC_2.
Step 9: (R)-2,3-Dihydroxy-3-methylpentanoate => (S)-3-Methyl-2-oxopentanoic acid. (R)-2,3-Dihydroxy-3-methylpentanoate <=> (S)-3-Methyl-2-oxopentanoic acid + H2O (R05070, EC 4.2.1.9). Catalysed by dihydroxy-acid dehydratase: ilvD_1, ilvD_2.
Step 10: (S)-3-Methyl-2-oxopentanoic acid <=> L-Isoleucine. L-Isoleucine + 2-Oxoglutarate <=> (S)-3-Methyl-2-oxopentanoic acid + L-Glutamate (R02199, EC 2.6.1.42). Catalysed by branched-chain amino acid aminotransferase: ilvE_1, ilvE_2.

## Lysine biosynthesis, DAP aminotransferase pathway, aspartate => lysine (module M00527, complete in this genome)
Step 1: L-Aspartate => 4-Phospho-L-aspartate. ATP + L-Aspartate <=> ADP + 4-Phospho-L-aspartate (R00480, EC 2.7.2.4). Catalysed by aspartate kinase: lysC (Pan216_21860).
Step 2: 4-Phospho-L-aspartate => L-Aspartate 4-semialdehyde. L-Aspartate 4-semialdehyde + Orthophosphate + NADP+ <=> 4-Phospho-L-aspartate + NADPH + H+ (R02291, EC 1.2.1.11). Catalysed by aspartate-semialdehyde dehydrogenase: asd (Pan216_53130).
Step 3: L-Aspartate 4-semialdehyde => (2S,4S)-4-Hydroxy-2,3,4,5-tetrahydrodipicolinate. L-Aspartate 4-semialdehyde + Pyruvate <=> (2S,4S)-4-Hydroxy-2,3,4,5-tetrahydrodipicolinate + H2O (R10147, EC 4.3.3.7). Catalysed by 4-hydroxy-tetrahydrodipicolinate synthase: dapA_1 (Pan216_10840), dapA_2 (Pan216_26340), yagE_2 (Pan216_28520), yagE_3 (Pan216_36520).
Step 4: (2S,4S)-4-Hydroxy-2,3,4,5-tetrahydrodipicolinate => 2,3,4,5-Tetrahydrodipicolinate. 2,3,4,5-Tetrahydrodipicolinate + NAD+ + H2O <=> (2S,4S)-4-Hydroxy-2,3,4,5-tetrahydrodipicolinate + NADH + H+ (R04198, EC 1.17.1.8). Catalysed by 4-hydroxy-tetrahydrodipicolinate reductase: dapB (Pan216_08710). Alternatively: 2,3,4,5-Tetrahydrodipicolinate + NADP+ + H2O <=> (2S,4S)-4-Hydroxy-2,3,4,5-tetrahydrodipicolinate + NADPH + H+ (R04199, EC 1.17.1.8). Catalysed by 4-hydroxy-tetrahydrodipicolinate reductase: dapB.
Step 5: 2,3,4,5-Tetrahydrodipicolinate => LL-2,6-Diaminoheptanedioate. LL-2,6-Diaminoheptanedioate + 2-Oxoglutarate <=> 2,3,4,5-Tetrahydrodipicolinate + L-Glutamate + H2O (R07613, EC 2.6.1.83). Catalysed by LL-diaminopimelate aminotransferase: dapL (Pan216_11790).
Step 6: LL-2,6-Diaminoheptanedioate <=> meso-2,6-Diaminoheptanedioate (R02735, EC 5.1.1.7). Catalysed by diaminopimelate epimerase: dapF (Pan216_44890).
Step 7: meso-2,6-Diaminoheptanedioate => L-Lysine. meso-2,6-Diaminoheptanedioate <=> L-Lysine + CO2 (R00451, EC 4.1.1.20). Catalysed by diaminopimelate decarboxylase: lysA (Pan216_00390).

## Shikimate pathway, phosphoenolpyruvate + erythrose-4P => chorismate (module M00022, complete in this genome)
Step 1: Phosphoenolpyruvate + D-Erythrose 4-phosphate => 2-Dehydro-3-deoxy-D-arabino-heptonate 7-phosphate. Phosphoenolpyruvate + D-Erythrose 4-phosphate + H2O <=> 2-Dehydro-3-deoxy-D-arabino-heptonate 7-phosphate + Orthophosphate (R01826, EC 2.5.1.54). Catalysed by 3-deoxy-7-phosphoheptulonate synthase: aroF_1 (Pan216_14990), aroF_2 (Pan216_18610).
Step 2: 2-Dehydro-3-deoxy-D-arabino-heptonate 7-phosphate => 3-Dehydroquinate. 2-Dehydro-3-deoxy-D-arabino-heptonate 7-phosphate <=> 3-Dehydroquinate + Orthophosphate (R03083, EC 4.2.3.4). Catalysed by 3-dehydroquinate synthase: aroB (Pan216_29420).
Step 3: 3-Dehydroquinate => 3-Dehydroshikimate. 3-Dehydroquinate <=> 3-Dehydroshikimate + H2O (R03084, EC 4.2.1.10). Catalysed by 3-dehydroquinate dehydratase / shikimate dehydrogenase: aroD_2 (Pan216_57010).
Step 4: 3-Dehydroshikimate => Shikimate. Shikimate + NADP+ <=> 3-Dehydroshikimate + NADPH + H+ (R02413, EC 1.1.1.25). Catalysed by shikimate dehydrogenase: aroE (Pan216_53820); 3-dehydroquinate dehydratase / shikimate dehydrogenase: aroD_2.
Step 5: Shikimate => Shikimate 3-phosphate. ATP + Shikimate <=> ADP + Shikimate 3-phosphate (R02412, EC 2.7.1.71). Catalysed by shikimate kinase: aroK (Pan216_53830).
Step 6: Shikimate 3-phosphate => 5-O-(1-Carboxyvinyl)-3-phosphoshikimate. Phosphoenolpyruvate + Shikimate 3-phosphate <=> Orthophosphate + 5-O-(1-Carboxyvinyl)-3-phosphoshikimate (R03460, EC 2.5.1.19). Catalysed by 3-phosphoshikimate 1-carboxyvinyltransferase: aroA (Pan216_47770).
Step 7: 5-O-(1-Carboxyvinyl)-3-phosphoshikimate => Chorismate. 5-O-(1-Carboxyvinyl)-3-phosphoshikimate <=> Chorismate + Orthophosphate (R01714, EC 4.2.3.5). Catalysed by chorismate synthase: aroC (Pan216_54980).

## Glycolysis, core module involving three-carbon compounds (module M00002, complete in this genome)
Step 1: Glycerone phosphate <=> D-Glyceraldehyde 3-phosphate. D-Glyceraldehyde 3-phosphate <=> Glycerone phosphate (R01015, EC 5.3.1.1). Catalysed by triosephosphate isomerase (TIM): Pan216_15000.
Step 2: D-Glyceraldehyde 3-phosphate <=> 3-Phospho-D-glyceroyl phosphate. D-Glyceraldehyde 3-phosphate + Orthophosphate + NAD+ <=> 3-Phospho-D-glyceroyl phosphate + NADH + H+ (R01061, EC 1.2.1.12). Catalysed by glyceraldehyde 3-phosphate dehydrogenase (phosphorylating): gapA (Pan216_56440).
Step 3: 3-Phospho-D-glyceroyl phosphate <=> 3-Phospho-D-glycerate. ATP + 3-Phospho-D-glycerate <=> ADP + 3-Phospho-D-glyceroyl phosphate (R01512, EC 2.7.2.3). Catalysed by phosphoglycerate kinase: pgk (Pan216_56450).
Step 4: 3-Phospho-D-glycerate <=> 2-Phospho-D-glycerate. 2-Phospho-D-glycerate <=> 3-Phospho-D-glycerate (R01518, EC 5.4.2.12). Catalysed by 2,3-bisphosphoglycerate-independent phosphoglycerate mutase: gpmI (Pan216_58290).
Step 5: 2-Phospho-D-glycerate <=> Phosphoenolpyruvate. 2-Phospho-D-glycerate <=> Phosphoenolpyruvate + H2O (R00658, EC 4.2.1.11). Catalysed by enolase 1/2/3: eno (Pan216_36870).
Step 6: Phosphoenolpyruvate => Pyruvate. ATP + Pyruvate <=> ADP + Phosphoenolpyruvate (R00200, EC 2.7.1.40). Catalysed by pyruvate kinase: pyk (Pan216_08790).

## Threonine biosynthesis, aspartate => homoserine => threonine (module M00018, complete in this genome)
Step 1: L-Aspartate => 4-Phospho-L-aspartate. Reaction R00480 (lysC), as in step 1 of module M00527.
Step 2: 4-Phospho-L-aspartate => L-Aspartate 4-semialdehyde. Reaction R02291 (asd), as in step 2 of module M00527.
Step 3: L-Aspartate 4-semialdehyde => L-Homoserine. L-Homoserine + NAD+ <=> L-Aspartate 4-semialdehyde + NADH + H+ (R01773, EC 1.1.1.3). Catalysed by homoserine dehydrogenase: hom (Pan216_21690). Alternatively: L-Homoserine + NADP+ <=> L-Aspartate 4-semialdehyde + NADPH + H+ (R01775, EC 1.1.1.3). Catalysed by homoserine dehydrogenase: hom.
Step 4: L-Homoserine => O-Phospho-L-homoserine. ATP + L-Homoserine <=> ADP + O-Phospho-L-homoserine (R01771, EC 2.7.1.39). Catalysed by homoserine kinase: thrB (Pan216_21700).
Step 5: O-Phospho-L-homoserine => L-Threonine. O-Phospho-L-homoserine + H2O <=> L-Threonine + Orthophosphate (R01466, EC 4.2.3.1). Catalysed by threonine synthase: thrC (Pan216_31880).

## Pentose phosphate pathway, non-oxidative phase, fructose-6P => ribose-5P (module M00007, complete in this genome)
Step 1: D-Fructose 6-phosphate + D-Glyceraldehyde 3-phosphate <=> D-Erythrose 4-phosphate + D-Xylulose 5-phosphate (R01067, EC 2.2.1.1). Catalysed by transketolase: tkt (Pan216_15170), tktB (Pan216_54500).
Step 2: D-Erythrose 4-phosphate + D-Fructose 6-phosphate <=> Sedoheptulose 7-phosphate + D-Glyceraldehyde 3-phosphate. Sedoheptulose 7-phosphate + D-Glyceraldehyde 3-phosphate <=> D-Erythrose 4-phosphate + D-Fructose 6-phosphate (R08575, EC 2.2.1.2). Catalysed by transaldolase: tal_1 (Pan216_47570), tal_2 (Pan216_52060).
Step 3: Sedoheptulose 7-phosphate + D-Glyceraldehyde 3-phosphate <=> D-Ribose 5-phosphate + D-Xylulose 5-phosphate (R01641, EC 2.2.1.1). Catalysed by transketolase: tkt, tktB.
Step 4: D-Xylulose 5-phosphate <=> D-Ribulose 5-phosphate. D-Ribulose 5-phosphate <=> D-Xylulose 5-phosphate (R01529, EC 5.1.3.1). Catalysed by ribulose-phosphate 3-epimerase: rpe (Pan216_56460).
Step 5: D-Ribulose 5-phosphate <=> D-Ribose 5-phosphate. D-Ribose 5-phosphate <=> D-Ribulose 5-phosphate (R01056, EC 5.3.1.6). Catalysed by ribose 5-phosphate isomerase B: rpiB (Pan216_17100), ywlF (Pan216_48870).

## Ornithine biosynthesis, glutamate => ornithine (module M00028, complete in this genome)
Step 1: L-Glutamate => N-Acetyl-L-glutamate. Reaction R00259.
Step 2: N-Acetyl-L-glutamate => N-Acetyl-L-glutamate 5-phosphate. ATP + N-Acetyl-L-glutamate <=> ADP + N-Acetyl-L-glutamate 5-phosphate (R02649, EC 2.7.2.8). Catalysed by acetylglutamate kinase: argB (Pan216_49390).
Step 3: N-Acetyl-L-glutamate 5-phosphate => N-Acetyl-L-glutamate 5-semialdehyde. N-Acetyl-L-glutamate 5-semialdehyde + Orthophosphate + NADP+ <=> N-Acetyl-L-glutamate 5-phosphate + NADPH + H+ (R03443, EC 1.2.1.38). Catalysed by N-acetyl-gamma-glutamyl-phosphate reductase: argC (Pan216_52940).
Step 4: N-Acetyl-L-glutamate 5-semialdehyde => N-Acetylornithine. N-Acetylornithine + 2-Oxoglutarate <=> N-Acetyl-L-glutamate 5-semialdehyde + L-Glutamate (R02283, EC 2.6.1.11). Catalysed by acetylornithine/N-succinyldiaminopimelate aminotransferase: argD (Pan216_49370).
Step 5: N-Acetylornithine => L-Ornithine. N-Acetylornithine + H2O <=> Acetate + L-Ornithine (R00669, EC 3.5.1.16). Catalysed by acetylornithine deacetylase: argE_1 (Pan216_05310).

## Citrate cycle, first carbon oxidation, oxaloacetate => 2-oxoglutarate (module M00010, complete in this genome)
Step 1: Oxaloacetate + Acetyl-CoA => Citrate. Citrate + CoA <=> Acetyl-CoA + H2O + Oxaloacetate (R00351, EC 2.3.3.1, 2.3.3.5). Catalysed by citrate synthase: gltA2 (Pan216_51120); 2-methylcitrate synthase: prpC (Pan216_35610).
Step 2: Citrate => Isocitrate. Citrate <=> cis-Aconitate + H2O (R01325, EC 4.2.1.3). Catalysed by aconitate hydratase A / 2-methylisocitrate dehydratase: acn (Pan216_13520). Then: Isocitrate <=> cis-Aconitate + H2O (R01900, EC 4.2.1.3). Catalysed by aconitate hydratase A / 2-methylisocitrate dehydratase: acn. Alternatively: Citrate <=> Isocitrate (R01324, EC 4.2.1.3). Catalysed by aconitate hydratase A / 2-methylisocitrate dehydratase: acn.
Step 3: Isocitrate => 2-Oxoglutarate. Isocitrate + NADP+ <=> Oxalosuccinate + NADPH + H+ (R01899, EC 1.1.1.42). Catalysed by isocitrate dehydrogenase: icd_2 (Pan216_46300). Then: Oxalosuccinate <=> 2-Oxoglutarate + CO2 (R00268, EC 1.1.1.42). Catalysed by isocitrate dehydrogenase: icd_2. Alternatively: Isocitrate + NADP+ <=> 2-Oxoglutarate + CO2 + NADPH + H+ (R00267, EC 1.1.1.42). Catalysed by isocitrate dehydrogenase: icd_2. Alternatively: Isocitrate + NAD+ <=> 2-Oxoglutarate + CO2 + NADH + H+ (R00709, EC 1.1.1.41). Catalysed by isocitrate dehydrogenase (NAD+): icd_1 (Pan216_06470).

## Proline biosynthesis, glutamate => proline (module M00015, complete in this genome)
Step 1: L-Glutamate => L-Glutamyl 5-phosphate. ATP + L-Glutamate <=> ADP + L-Glutamyl 5-phosphate (R00239, EC 2.7.2.11). Catalysed by glutamate 5-kinase: proB (Pan216_36820).
Step 2: L-Glutamyl 5-phosphate => L-Glutamate 5-semialdehyde. L-Glutamate 5-semialdehyde + Orthophosphate + NADP+ <=> L-Glutamyl 5-phosphate + NADPH + H+ (R03313, EC 1.2.1.41). Catalysed by glutamate-5-semialdehyde dehydrogenase: proA_2 (Pan216_53880).
Step 3: L-Glutamate 5-semialdehyde => (S)-1-Pyrroline-5-carboxylate. L-Glutamate 5-semialdehyde <=> (S)-1-Pyrroline-5-carboxylate + H2O (R03314). Non-enzymatic.
Step 4: (S)-1-Pyrroline-5-carboxylate => L-Proline. L-Proline + NADP+ <=> (S)-1-Pyrroline-5-carboxylate + NADPH + H+ (R01251, EC 1.5.1.2). Catalysed by pyrroline-5-carboxylate reductase: proC (Pan216_52830).

## Cysteine biosynthesis, serine => cysteine (module M00021, complete in this genome)
Step 1: L-Serine => O-Acetyl-L-serine. L-Serine + Acetyl-CoA <=> O-Acetyl-L-serine + CoA (R00586, EC 2.3.1.30). Catalysed by serine O-acetyltransferase: cysE (Pan216_33870).
Step 2: O-Acetyl-L-serine + Hydrogen sulfide => L-Cysteine. O-Acetyl-L-serine + Hydrogen sulfide <=> L-Cysteine + Acetate (R00897, EC 2.5.1.47). Catalysed by cysteine synthase: sbnA (Pan216_15430), cysK1 (Pan216_18050), cysK (Pan216_40340).

## Lysine biosynthesis, succinyl-DAP pathway, aspartate => lysine (module M00016, partly present)
Step 1: L-Aspartate => 4-Phospho-L-aspartate. Reaction R00480 (lysC), as in step 1 of module M00527.
Step 2: 4-Phospho-L-aspartate => L-Aspartate 4-semialdehyde. Reaction R02291 (asd), as in step 2 of module M00527.
Step 3: L-Aspartate 4-semialdehyde => (2S,4S)-4-Hydroxy-2,3,4,5-tetrahydrodipicolinate. Reaction R10147 (dapA_1, dapA_2, yagE_2, yagE_3), as in step 3 of module M00527.
Step 4: (2S,4S)-4-Hydroxy-2,3,4,5-tetrahydrodipicolinate => 2,3,4,5-Tetrahydrodipicolinate. Reaction R04198 (dapB), as in step 4 of module M00527. Alternatively: Reaction R04199 (dapB), as in step 4 of module M00527.
Step 5: 2,3,4,5-Tetrahydrodipicolinate => N-Succinyl-2-L-amino-6-oxoheptanedioate. Reaction R04365.
Step 6: N-Succinyl-2-L-amino-6-oxoheptanedioate => N-Succinyl-LL-2,6-diaminoheptanedioate. N-Succinyl-LL-2,6-diaminoheptanedioate + 2-Oxoglutarate <=> N-Succinyl-2-L-amino-6-oxoheptanedioate + L-Glutamate (R04475, EC 2.6.1.17). Catalysed by acetylornithine/N-succinyldiaminopimelate aminotransferase: argD.
Step 7: N-Succinyl-LL-2,6-diaminoheptanedioate => LL-2,6-Diaminoheptanedioate. N-Succinyl-LL-2,6-diaminoheptanedioate + H2O <=> Succinate + LL-2,6-Diaminoheptanedioate (R02734, EC 3.5.1.18). Catalysed by succinyl-diaminopimelate desuccinylase: argE_2 (Pan216_12300).
Step 8: LL-2,6-Diaminoheptanedioate => meso-2,6-Diaminoheptanedioate. Reaction R02735 (dapF), as in step 6 of module M00527.
Step 9: meso-2,6-Diaminoheptanedioate => L-Lysine. Reaction R00451 (lysA), as in step 7 of module M00527.

## Methionine biosynthesis, aspartate => homoserine => methionine (module M00017, partly present)
Step 1: L-Aspartate => 4-Phospho-L-aspartate. Reaction R00480 (lysC), as in step 1 of module M00527.
Step 2: 4-Phospho-L-aspartate => L-Aspartate 4-semialdehyde. Reaction R02291 (asd), as in step 2 of module M00527.
Step 3: L-Aspartate 4-semialdehyde => L-Homoserine. Reaction R01773 (hom), as in step 3 of module M00018. Alternatively: Reaction R01775 (hom), as in step 3 of module M00018.
Step 4: L-Homoserine => O-Succinyl-L-homoserine. Reaction R01777.
Step 5: O-Succinyl-L-homoserine => L-Cystathionine. O-Succinyl-L-homoserine + L-Cysteine <=> L-Cystathionine + Succinate (R03260, EC 2.5.1.48). Catalysed by cystathionine gamma-synthase: mdeA (Pan216_52360).
Step 6: From the product of step 3: L-Homoserine => O-Phospho-L-homoserine. Reaction R01771 (thrB), as in step 4 of module M00018.
Step 7: O-Phospho-L-homoserine => L-Cystathionine. Reaction R13363.
Step 8: L-Cystathionine => L-Homocysteine. Reaction R01286.
Step 9: L-Homocysteine => L-Methionine. 5-Methyltetrahydrofolate + L-Homocysteine <=> Tetrahydrofolate + L-Methionine (R00946, EC 2.1.1.13). Catalysed by 5-methyltetrahydrofolate--homocysteine methyltransferase: metH (Pan216_52590).

## Histidine biosynthesis, PRPP => histidine (module M00026, partly present)
Step 1: 5-Phospho-alpha-D-ribose 1-diphosphate => 1-(5-Phospho-D-ribosyl)-ATP. 1-(5-Phospho-D-ribosyl)-ATP + Diphosphate <=> ATP + 5-Phospho-alpha-D-ribose 1-diphosphate (R01071, EC 2.4.2.17). Catalysed by ATP phosphoribosyltransferase: hisG (Pan216_36170).
Step 2: 1-(5-Phospho-D-ribosyl)-ATP => Phosphoribosyl-AMP. Reaction R04035.
Step 3: Phosphoribosyl-AMP => 5-(5-Phospho-D-ribosylaminoformimino)-1-(5-phosphoribosyl)-imidazole-4-carboxamide. Phosphoribosyl-AMP + H2O <=> 5-(5-Phospho-D-ribosylaminoformimino)-1-(5-phosphoribosyl)-imidazole-4-carboxamide (R04037, EC 3.5.4.19). Catalysed by phosphoribosyl-AMP cyclohydrolase: Pan216_47590.
Step 4: 5-(5-Phospho-D-ribosylaminoformimino)-1-(5-phosphoribosyl)-imidazole-4-carboxamide => N-(5'-Phospho-D-1'-ribulosylformimino)-5-amino-1-(5''-phospho-D-ribosyl)-4-imidazolecarboxamide. Reaction R04640.
Step 5: N-(5'-Phospho-D-1'-ribulosylformimino)-5-amino-1-(5''-phospho-D-ribosyl)-4-imidazolecarboxamide => D-erythro-1-(Imidazol-4-yl)glycerol 3-phosphate. N-(5'-Phospho-D-1'-ribulosylformimino)-5-amino-1-(5''-phospho-D-ribosyl)-4-imidazolecarboxamide + L-Glutamine <=> D-erythro-1-(Imidazol-4-yl)glycerol 3-phosphate + 1-(5'-Phosphoribosyl)-5-amino-4-imidazolecarboxamide + L-Glutamate (R04558, EC 4.3.2.10). Catalysed by imidazole glycerol-phosphate synthase subunit HisF: hisF_1 (Pan216_07290), hisF_2 (Pan216_24000); imidazole glycerol-phosphate synthase subunit HisH: hisH1_1 (Pan216_00440), hisH1_2 (Pan216_23980).
Step 6: D-erythro-1-(Imidazol-4-yl)glycerol 3-phosphate => 3-(Imidazol-4-yl)-2-oxopropyl phosphate. Reaction R03457.
Step 7: 3-(Imidazol-4-yl)-2-oxopropyl phosphate => L-Histidinol phosphate. L-Histidinol phosphate + 2-Oxoglutarate <=> 3-(Imidazol-4-yl)-2-oxopropyl phosphate + L-Glutamate (R03243, EC 2.6.1.9). Catalysed by histidinol-phosphate aminotransferase: hisC (Pan216_52200).
Step 8: L-Histidinol phosphate => L-Histidinol. L-Histidinol phosphate + H2O <=> L-Histidinol + Orthophosphate (R03013, EC 3.1.3.15). Catalysed by histidinol-phosphatase: hisN (Pan216_24800).
Step 9: L-Histidinol => L-Histidinal. L-Histidinol + NAD+ <=> L-Histidinal + NADH + H+ (R03012, EC 1.1.1.23). Catalysed by histidinol dehydrogenase: hisD_1 (Pan216_24100), hisD_2 (Pan216_32240).
Step 10: L-Histidinal => L-Histidine. L-Histidinal + H2O + NAD+ <=> L-Histidine + NADH + H+ (R01163, EC 1.1.1.23). Catalysed by histidinol dehydrogenase: hisD_1, hisD_2.

## Arginine biosynthesis, glutamate => acetylcitrulline => arginine (module M00845, partly present)
Step 1: L-Glutamate => N-Acetyl-L-glutamate. Reaction R00259.
Step 2: N-Acetyl-L-glutamate => N-Acetyl-L-glutamate 5-phosphate. Reaction R02649 (argB), as in step 2 of module M00028.
Step 3: N-Acetyl-L-glutamate 5-phosphate => N-Acetyl-L-glutamate 5-semialdehyde. Reaction R03443 (argC), as in step 3 of module M00028.
Step 4: N-Acetyl-L-glutamate 5-semialdehyde => N-Acetylornithine. Reaction R02283 (argD), as in step 4 of module M00028.
Step 5: N-Acetylornithine + Carbamoyl phosphate => N-Acetyl-L-citrulline. Reaction R07245.
Step 6: N-Acetyl-L-citrulline => L-Citrulline. N-Acetyl-L-citrulline + H2O <=> Acetate + L-Citrulline (R09107, EC 3.5.1.16). Catalysed by acetylornithine deacetylase: argE_1.
Step 7: L-Citrulline + L-Aspartate => N-(L-Arginino)succinate. ATP + L-Citrulline + L-Aspartate <=> AMP + Diphosphate + N-(L-Arginino)succinate (R01954, EC 6.3.4.5). Catalysed by argininosuccinate synthase: argG (Pan216_03180).
Step 8: N-(L-Arginino)succinate => L-Arginine + Fumarate. Reaction R01086.

## Formaldehyde assimilation, ribulose monophosphate pathway (module M00345, partly present)
Step 1: D-Ribulose 5-phosphate + Formaldehyde <=> D-arabino-Hex-3-ulose 6-phosphate (R05338, EC 4.1.2.43). Catalysed by 3-hexulose-6-phosphate synthase / 6-phospho-3-hexuloisomerase: hxlA (Pan216_51700).
Step 2: D-arabino-Hex-3-ulose 6-phosphate <=> D-Fructose 6-phosphate (R05339, EC 5.3.1.27). Catalysed by 3-hexulose-6-phosphate synthase / 6-phospho-3-hexuloisomerase: hxlA.
Step 3: D-Fructose 6-phosphate <=> D-Fructose 1,6-bisphosphate. ATP + D-Fructose 6-phosphate <=> ADP + D-Fructose 1,6-bisphosphate (R00756, EC 2.7.1.11). Catalysed by ATP-dependent phosphofructokinase / diphosphate-dependent phosphofructokinase: pfkA (Pan216_13860), pfp_1 (Pan216_39630), pfp_2 (Pan216_53770).
Step 4: D-Fructose 1,6-bisphosphate <=> D-Glyceraldehyde 3-phosphate. D-Fructose 1,6-bisphosphate <=> Glycerone phosphate + D-Glyceraldehyde 3-phosphate (R01068, EC 4.1.2.13). Catalysed by fructose-bisphosphate aldolase, class I: fbaB (Pan216_47630).

## Isoleucine biosynthesis, pyruvate => 2-oxobutanoate (module M00535, partly present)
Step 1: Pyruvate => (R)-2-Methylmalate. Reaction R07399.
Step 2: (R)-2-Methylmalate => 2-Methylmaleate. (R)-2-Methylmalate <=> 2-Methylmaleate + H2O (R03896, EC 4.2.1.35). Catalysed by 3-isopropylmalate/(R)-2-methylmalate dehydratase large subunit: leuC (Pan216_09070); 3-isopropylmalate/(R)-2-methylmalate dehydratase small subunit: leuD1 (Pan216_09060).
Step 3: 2-Methylmaleate => D-erythro-3-Methylmalate. 2-Methylmaleate + H2O <=> D-erythro-3-Methylmalate (R03898, EC 4.2.1.35). Catalysed by 3-isopropylmalate/(R)-2-methylmalate dehydratase large subunit: leuC; 3-isopropylmalate/(R)-2-methylmalate dehydratase small subunit: leuD1.
Step 4: D-erythro-3-Methylmalate => 2-Oxobutanoate. 2-Oxobutanoate + CO2 + NADH + H+ <=> D-erythro-3-Methylmalate + NAD+ (R00994, EC 1.1.1.85). Catalysed by 3-isopropylmalate dehydrogenase: dmlA (Pan216_52680).

## Serine biosynthesis, glycerate-3P => serine (module M00020, partly present)
Step 1: 3-Phospho-D-glycerate <=> 3-Phosphonooxypyruvate. 3-Phospho-D-glycerate + NAD+ <=> 3-Phosphonooxypyruvate + NADH + H+ (R01513, EC 1.1.1.95). Catalysed by D-3-phosphoglycerate dehydrogenase / 2-oxoglutarate reductase: ghrB_1 (Pan216_01270), serA_2 (Pan216_47970).
Step 2: 3-Phosphonooxypyruvate <=> O-Phospho-L-serine. Reaction R04173.
Step 3: O-Phospho-L-serine => L-Serine. O-Phospho-L-serine + H2O <=> L-Serine + Orthophosphate (R00582, EC 3.1.3.3). Catalysed by phosphoserine phosphatase: pspA_1 (Pan216_44450), pspA_2 (Pan216_56470).

## Further reactions
* L-Threonine => 2-Oxobutanoate. L-Threonine <=> 2-Oxobutanoate + Ammonia (R00996, EC 4.3.1.19). Catalysed by threonine dehydratase: tdcB (Pan216_12350).
* L-Methionine => S-Adenosyl-L-methionine. Orthophosphate + Diphosphate + S-Adenosyl-L-methionine <=> ATP + L-Methionine + H2O (R00177, EC 2.5.1.6). Catalysed by S-adenosylmethionine synthetase: metK (Pan216_50200).
* S-Adenosyl-L-homocysteine => S-Ribosyl-L-homocysteine. S-Adenosyl-L-homocysteine + H2O <=> S-Ribosyl-L-homocysteine + Adenine (R00194, EC 3.2.2.9). Catalysed by adenosylhomocysteine nucleosidase: mtnN (Pan216_56320).
* Chorismate => Anthranilate. Chorismate + Ammonia <=> Anthranilate + Pyruvate + H2O (R00985, EC 4.1.3.27). Catalysed by anthranilate synthase component I: trpE (Pan216_31960).
* Chorismate => Anthranilate. Chorismate + L-Glutamine <=> Anthranilate + Pyruvate + L-Glutamate (R00986, EC 4.1.3.27). Catalysed by anthranilate synthase component I: trpE.
* N-(5-Phospho-D-ribosyl)anthranilate <=> 1-(2-Carboxyphenylamino)-1-deoxy-D-ribulose 5-phosphate (R03509, EC 5.3.1.24). Catalysed by phosphoribosylanthranilate isomerase: trpF_1 (Pan216_07240), trpF_2 (Pan216_42030).
* Indoleglycerol phosphate => L-Tryptophan. L-Serine + Indoleglycerol phosphate <=> L-Tryptophan + D-Glyceraldehyde 3-phosphate + H2O (R02722, EC 4.2.1.20). Catalysed by tryptophan synthase alpha chain: trpA (Pan216_13930).
* Carbamoyl phosphate + L-Ornithine => L-Citrulline. Carbamoyl phosphate + L-Ornithine <=> Orthophosphate + L-Citrulline (R01398, EC 2.1.3.3). Catalysed by ornithine carbamoyltransferase: argF (Pan216_49360).
* Chorismate <=> Prephenate (R01715, EC 5.4.99.5). Catalysed by chorismate mutase / prephenate dehydratase: pheA (Pan216_14980).
* Prephenate => Phenylpyruvate. Prephenate <=> Phenylpyruvate + H2O + CO2 (R01373, EC 4.2.1.51). Catalysed by chorismate mutase / prephenate dehydratase: pheA.
* Phenylpyruvate => L-Phenylalanine. L-Phenylalanine + 2-Oxoglutarate <=> Phenylpyruvate + L-Glutamate (R00694, EC 2.6.1.1, 2.6.1.9). Catalysed by aspartate aminotransferase: Pan216_42860; histidinol-phosphate aminotransferase: hisC.
* 3-(4-Hydroxyphenyl)pyruvate => L-Tyrosine. L-Tyrosine + 2-Oxoglutarate <=> 3-(4-Hydroxyphenyl)pyruvate + L-Glutamate (R00734, EC 2.6.1.1, 2.6.1.9). Catalysed by aspartate aminotransferase: Pan216_42860; histidinol-phosphate aminotransferase: hisC.
* L-Arogenate => L-Phenylalanine. L-Arogenate <=> L-Phenylalanine + H2O + CO2 (R00691, EC 4.2.1.51). Catalysed by chorismate mutase / prephenate dehydratase: pheA.
* D-Ribose 5-phosphate => 5-Phospho-alpha-D-ribose 1-diphosphate. ATP + D-Ribose 5-phosphate <=> AMP + 5-Phospho-alpha-D-ribose 1-diphosphate (R01049, EC 2.7.6.1). Catalysed by ribose-phosphate pyrophosphokinase: prs (Pan216_34290).
* Pyruvate => Oxaloacetate. ATP + Pyruvate + HCO3- <=> ADP + Orthophosphate + Oxaloacetate (R00344, EC 6.4.1.1). Catalysed by pyruvate carboxylase: cfiB (Pan216_35040).
* 3-Methyl-2-oxobutanoic acid => alpha-Isopropylmalate. alpha-Isopropylmalate + CoA <=> Acetyl-CoA + 3-Methyl-2-oxobutanoic acid + H2O (R01213, EC 2.3.3.13). Catalysed by 2-isopropylmalate synthase: leuA_1 (Pan216_44370), leuA_2 (Pan216_46980).
* alpha-Isopropylmalate => (2R,3S)-3-Isopropylmalate. (2R,3S)-3-Isopropylmalate <=> alpha-Isopropylmalate (R10170, EC 4.2.1.33). Catalysed by 3-isopropylmalate/(R)-2-methylmalate dehydratase large subunit: leuC; 3-isopropylmalate/(R)-2-methylmalate dehydratase small subunit: leuD1.
* (2R,3S)-3-Isopropylmalate => 4-Methyl-2-oxopentanoate. (2R,3S)-3-Isopropylmalate + NAD+ <=> 4-Methyl-2-oxopentanoate + CO2 + NADH + H+ (R10052, EC 1.1.1.85). Catalysed by 3-isopropylmalate dehydrogenase: dmlA.
* L-Aspartate <=> Oxaloacetate. L-Aspartate + 2-Oxoglutarate <=> Oxaloacetate + L-Glutamate (R00355, EC 2.6.1.1). Catalysed by aspartate aminotransferase: Pan216_42860.
* L-Aspartate => L-Asparagine. ATP + L-Aspartate + L-Glutamine + H2O <=> AMP + Diphosphate + L-Asparagine + L-Glutamate (R00578, EC 6.3.5.4). Catalysed by asparagine synthase (glutamine-hydrolysing): asnB_1 (Pan216_01170), asnO_1 (Pan216_01890), asnO_2 (Pan216_09260), asnB_2 (Pan216_40420), asnB_3 (Pan216_40430), asnB_4 (Pan216_42020).
* L-Glutamate => L-Glutamine. ATP + L-Glutamate + Ammonia <=> ADP + Orthophosphate + L-Glutamine (R00253, EC 6.3.1.2). Catalysed by glutamine synthetase: glnA_1 (Pan216_06730), glnA_2 (Pan216_14030).
* L-Threonine <=> Glycine. L-Threonine <=> Glycine + Acetaldehyde (R00751, EC 4.1.2.48). Catalysed by threonine aldolase: ltaE (Pan216_25730).
* Glycine <=> L-Serine. 5,10-Methylenetetrahydrofolate + Glycine + H2O <=> Tetrahydrofolate + L-Serine (R00945, EC 2.1.2.1). Catalysed by glycine hydroxymethyltransferase: glyA (Pan216_57570).
* L-Serine => Pyruvate. L-Serine <=> Pyruvate + Ammonia (R00220, EC 4.3.1.19). Catalysed by threonine dehydratase: tdcB.
* (S)-1-Pyrroline-5-carboxylate => L-Proline. L-Proline + NAD+ <=> (S)-1-Pyrroline-5-carboxylate + NADH + H+ (R01248, EC 1.5.1.2). Catalysed by pyrroline-5-carboxylate reductase: proC.
* O-Phospho-L-serine => L-Cysteine. O-Phospho-L-serine + Hydrogen sulfide <=> L-Cysteine + Orthophosphate (R07274, EC 2.5.1.47). Catalysed by cysteine synthase: sbnA, cysK1, cysK.
* L-Histidinol => L-Histidine. L-Histidinol + 2 NAD+ + H2O <=> L-Histidine + 2 NADH + 2 H+ (R01158, EC 1.1.1.23). Catalysed by histidinol dehydrogenase: hisD_1, hisD_2.
* L-Leucine <=> 4-Methyl-2-oxopentanoate. L-Leucine + 2-Oxoglutarate <=> 4-Methyl-2-oxopentanoate + L-Glutamate (R01090, EC 2.6.1.42). Catalysed by branched-chain amino acid aminotransferase: ilvE_1, ilvE_2.

## Modules complete in this genome
* Lysine biosynthesis, DAP aminotransferase pathway, aspartate => lysine (M00527)
* Valine/isoleucine biosynthesis, pyruvate => valine / 2-oxobutanoate => isoleucine (M00019)
* Cysteine biosynthesis, serine => cysteine (M00021)
* Shikimate pathway, phosphoenolpyruvate + erythrose-4P => chorismate (M00022)
* Ornithine biosynthesis, glutamate => ornithine (M00028)
* Citrate cycle, first carbon oxidation, oxaloacetate => 2-oxoglutarate (M00010)
* Glycolysis, core module involving three-carbon compounds (M00002)
* PRPP biosynthesis, ribose-5P => PRPP (M00005)
* Pentose phosphate pathway, non-oxidative phase, fructose-6P => ribose-5P (M00007)
* Proline biosynthesis, glutamate => proline (M00015)
* Threonine biosynthesis, aspartate => homoserine => threonine (M00018)
* Isoleucine biosynthesis, threonine => 2-oxobutanoate => isoleucine (M00570)
* Leucine biosynthesis, 2-oxoisovalerate => 2-oxoisocaproate (M00432)
